Butanoate metabolism in an organism or community that the file does not name
Subsystem of SRR9205756.asm1 (Gibbons-Lab/2021_microbiome_course_data), a genome-scale metabolic model of an organism or community that the file does not name. It holds 17 reactions and 18 genes.
The model file names no subsystems; reactions are grouped by the subsystem or pathway that their identifiers have in BiGG, VMH, KEGG or MetaCyc, so a group may be only a fragment of its pathway.

- Acetaldehyde + Acetyl-CoA + H+ + NADH <=> S-acetoin + CoA + NAD+ in the cytosol. AAAN, encoded by k141_42_32 and k141_56_97.
- Butanol + NADP+ => Butanal + H+ + NADPH in the cytosol. Alcohol dehydrogenase (butanol) NADP depnedent (EC 1.1.1.-, 1.1.1.1, 1.1.1.188, 1.1.1.2, 1.1.1.21), encoded by k141_26_281. KEGG R03545; MetaNetX MNXR95729.
- Butanal + H+ + NADH <=> 1-Butanol + NAD+ in the cytosol. Butanol synthase (EC 1.1.1.-), encoded by k141_16_89 or k141_26_281 or k141_84_59 or k141_91_162. Rhea 33199, 33200; KEGG R03544; MetaNetX MNXR95728.
- Butanal + H+ + NADPH => 1-Butanol + NADP+ in the cytosol. Butanol synthase (NADPH) (EC 1.1.1.-, 1.1.1.1, 1.1.1.188, 1.1.1.2, 1.1.1.21), encoded by k141_26_281. KEGG R03545; MetaNetX MNXR95729.
- (R)-3-Hydroxybutanoate + NAD+ <=> Acetoacetate + H+ + NADH in the cytosol. 3-HYDROXYBUTYRATE-DEHYDROGENASE-RXN (EC 1.1.1.30), encoded by k141_56_55 or k141_59_14. Rhea 20521, 20522; KEGG R01361; MetaNetX MNXR96232.
- R R 2 3 Butanediol + NAD+ <=> R Acetoin + H+ + NADH in the cytosol. R R  butanediol dehydrogenase (EC 1.1.1.4), encoded by k141_26_99 or k141_53_17 or k141_53_89. MetaNetX MNXR96327.
- R Acetoin + NAD+ => Diacetyl + H+ + NADH in the cytosol. Acetoin dehydrogenase (EC 1.1.1.303), encoded by k141_59_14. Rhea 22900, 22901; KEGG R02855; MetaNetX MNXR95419.
- Diacetyl + NADH + H+ => R Acetoin + NAD+ in the cytosol. ACTD_1, encoded by k141_26_295.
- R Acetoin + NADP+ => Diacetyl + H+ + NADPH in the cytosol. Acetoin dehydrogenase, encoded by k141_59_14. KEGG R02856; MetaNetX MNXR95421.
- Diacetyl + NADH + H+ => S-acetoin + NAD+ in the cytosol. SAOR, encoded by k141_26_295.
- ATP + Butyrate (n-C4:0) <=> ADP + Butanoyl phosphate in the cytosol. Butyrate kinase (EC 2.7.2.7), encoded by k141_74_77. MetaNetX MNXR96349.
- Butanoyl-CoA + Phosphate <=> Butanoyl phosphate + CoA in the cytosol. Phosphate butyryltransferase (EC 2.3.1.19), encoded by k141_26_174 or k141_74_76. Rhea 20892, 20893; KEGG R01174; MetaNetX MNXR102390.
- CO2 + H2O <=> H+ + Bicarbonate in the cytosol. HCO3 equilibration reaction (EC 4.2.1.1), encoded by k141_108_48 or k141_56_110 (can also be spontaneous). Rhea 10748, 10749; KEGG R00132, R10092; MetaNetX MNXR100482.
- Crotonoyl-CoA + H+ + NADPH => Butanoyl-CoA + NADP+ in the cytosol. T2ECR, encoded by k141_66_24.
- Butanoyl-CoA + H+ + NADPH => Butanal + CoA + NADP+ in the cytosol. BNOCA, encoded by k141_26_281.
- Butanoyl-CoA + H+ + NADH => Butanal + CoA + NAD+ in the cytosol. Butyryl-coA reductase (NADH) (EC 1.2.1.10, 1.2.1.57, 1.2.1.87), encoded by k141_26_281. Rhea 22968, 22969; KEGG R01172; MetaNetX MNXR96320.
- 4 H+ + Vinylacetyl-CoA <=> Crotonyl-CoA in the cytosol. VACOAI_2, no gene assigned.